One subsystem of SRR9222124.asm1 (Gibbons-Lab/2021_microbiome_course_data), a genome-scale metabolic model of an organism or community that the file does not name: 82 reactions and 7 genes.
The model file names no subsystems; reactions are grouped by the subsystem or pathway that their identifiers have in BiGG, VMH, KEGG or MetaCyc, so a group may be only a fragment of its pathway.

reaction | equation | compartment | EC | gene rule | PMID
23cAMP transport via diffusion (extracellular to periplasm) | 2',3'-Cyclic AMP [extracellular space] <=> 2',3'-Cyclic AMP [periplasm] | several | - | - | -
23cCMP transport via diffusion (extracellular to periplasm) | 2',3'-Cyclic CMP [extracellular space] <=> 2',3'-Cyclic CMP [periplasm] | several | - | - | -
23cGMP transport via diffusion (extracellular to periplasm) | 2',3'-Cyclic GMP [extracellular space] <=> 2',3'-Cyclic GMP [periplasm] | several | - | - | -
23cUMP transport via diffusion (extracellular to periplasm) | 2',3'-Cyclic UMP [extracellular space] <=> 2',3'-Cyclic UMP [periplasm] | several | - | - | -
4-aminobutyrate transport via diffusion (extracellular to periplasm) | 4-Aminobutanoate [extracellular space] <=> 4-Aminobutanoate [periplasm] | several | - | - | -
N-Acetyl-D-glucosamine transport via diffusion (extracellular to periplasm) | N-Acetyl-D-glucosamine [extracellular space] <=> N-Acetyl-D-glucosamine [periplasm] | several | - | - | -
Acetate transport via diffusion (extracellular to periplasm) | Acetate [extracellular space] <=> Acetate [periplasm] | several | - | - | -
Adenine transport via diffusion (extracellular to periplasm) | Adenine [extracellular space] <=> Adenine [periplasm] | several | - | - | -
AEP transport via diffusion extracellular to periplasm | 2-Aminoethylphosphonate [extracellular space] <=> 2-Aminoethylphosphonate [periplasm] | several | - | - | -
D-alanyl-D-alanine (DalaDala) transport via diffusion (extracellular to periplasm) | D-Alanyl-D-alanine [extracellular space] <=> D-Alanyl-D-alanine [periplasm] | several | - | - | -
L-alanine transport via diffusion (extracellular to periplasm) | L-Alanine [extracellular space] <=> L-Alanine [periplasm] | several | - | - | -
Allose transport via diffusion (extracellular to periplasm) | D-Allose [extracellular space] <=> D-Allose [periplasm] | several | - | - | -
GlcNAc-anhMurNAc transport via diffusion (extracellular to periplasm) | N-Acetyl-D-glucosamine(anhydrous)N-Acetylmuramic acid [extracellular space] <=> N-Acetyl-D-glucosamine(anhydrous)N-Acetylmuramic acid [periplasm] | several | - | - | -
Arbutin transport via diffusion (extracellular to periplasm) | Arbutin [extracellular space] => Arbutin [periplasm] | several | - | - | -
L-arginine transport via diffusion (extracellular to periplasm) | L-Arginine [extracellular space] <=> L-Arginine [periplasm] | several | - | - | -
L-asparagine transport via diffusion (extracellular to periplasm) | L-Asparagine [extracellular space] <=> L-Asparagine [periplasm] | several | - | - | -
Calcium (Ca+2) transport via diffusion (extracellular to periplasm) | Calcium [extracellular space] <=> Calcium [periplasm] | several | 3.6.3.8 | k79_107_9 | -
Cadmium (Cd+2) transport via diffusion (extracellular to periplasm) | Cadmium [extracellular space] <=> Cadmium [periplasm] | several | - | - | -
Chitobiose transport via diffusion (extracellular to periplasm) | N,N'-diacetylchitobiose [extracellular space] <=> N,N'-diacetylchitobiose [periplasm] | several | - | - | -
Chloramphenicol transport via diffusion (extracellular to periplasm) | Chloramphenicol [extracellular space] <=> Chloramphenicol [periplasm] | several | - | - | -
CO2 transport via diffusion (extracellular to periplasm) | CO2 [extracellular space] <=> CO2 [periplasm] | several | - | none (spontaneous) | -
L-carnitine transport via diffusion (extracellular to periplasm) | L-Carnitine [extracellular space] <=> L-Carnitine [periplasm] | several | - | - | -
Cytidine transport via diffusion (extracellular to periplasm) | Cytidine [extracellular space] <=> Cytidine [periplasm] | several | - | - | -
DAMP transport via diffusion (extracellular to periplasm) | DAMP [extracellular space] <=> DAMP [periplasm] | several | - | - | -
DCMP transport via diffusion (extracellular to periplasm) | DCMP [extracellular space] <=> DCMP [periplasm] | several | - | - | -
2-dehydro-3-deoxy-D-gluconate transport via diffusion (extracellular to periplasm) | 2-Dehydro-3-deoxy-D-gluconate [extracellular space] <=> 2-Dehydro-3-deoxy-D-gluconate [periplasm] | several | - | - | -
DTMP transport via diffusion (extracellular to periplasm) | DTMP [extracellular space] <=> DTMP [periplasm] | several | - | - | -
DUMP transport via diffusion (extracellular to periplasm) | DUMP [extracellular space] <=> DUMP [periplasm] | several | - | - | -
Iron (II) transport via diffusion (extracellular to periplasm) | Fe2+ [extracellular space] <=> Fe2+ [periplasm] | several | - | k79_55_81 | -
Glycero-3-phosphocholine transport via diffusion (extracellular to periplasm) | Sn-Glycero-3-phosphocholine [extracellular space] <=> Sn-Glycero-3-phosphocholine [periplasm] | several | - | - | -
Glycero-3-phosphoethanolamine transport via diffusion (extracellular to periplasm) | Sn-Glycero-3-phosphoethanolamine [extracellular space] <=> Sn-Glycero-3-phosphoethanolamine [periplasm] | several | - | - | -
Glycerophoglycerol transport via diffusion (extracellular to periplasm) | Glycerophosphoglycerol [extracellular space] <=> Glycerophosphoglycerol [periplasm] | several | - | - | -
Glycero-3-phospho-1-inositol transport via diffusion (extracellular to periplasm) | Sn-Glycero-3-phospho-1-inositol [extracellular space] <=> Sn-Glycero-3-phospho-1-inositol [periplasm] | several | - | - | -
Glycerophosphserine transport via diffusion (extracellular to periplasm) | Glycerophosphoserine [extracellular space] <=> Glycerophosphoserine [periplasm] | several | - | - | -
D-glucuronat transport via diffusion (extracellular to periplasm) | D-Glucuronate [extracellular space] <=> D-Glucuronate [periplasm] | several | - | - | -
L-glutamine transport via diffusion (extracellular to periplasm) | L-Glutamine [extracellular space] <=> L-Glutamine [periplasm] | several | - | - | -
Glycine betaine transport via diffusion (extracellular to periplasm) | Glycine betaine [extracellular space] <=> Glycine betaine [periplasm] | several | - | - | -
Glycerol-2-phosphate transport via diffusion (extracellular to periplasm) | Glycerol 2-phosphate [extracellular space] <=> Glycerol 2-phosphate [periplasm] | several | - | - | -
Glycine transport via diffusion (extracellular to periplasm) | Glycine [extracellular space] <=> Glycine [periplasm] | several | - | - | -
Guanosine transport via diffusion (extracellular to periplasm) | Guanosine [extracellular space] <=> Guanosine [periplasm] | several | - | - | -
H2O transport via diffusion (extracellular to periplasm) | H2O [extracellular space] <=> H2O [periplasm] | several | - | none (spontaneous) | -
H2s transport via diffusion (extracellular to periplasm) | Hydrogen sulfide [extracellular space] <=> Hydrogen sulfide [periplasm] | several | - | - | -
Hydrogen transport via diffusion (extracellular to periplasm) | Hydrogen [extracellular space] <=> Hydrogen [periplasm] | several | - | k79_68_102 and k79_68_103 and k79_68_111 | -
Mercury (Hg+2) transport via diffusion (extracellular to periplasm) | Mercury charged 2 [extracellular space] <=> Mercury charged 2 [periplasm] | several | - | - | -
L-histidine transport via diffusion (extracellular to periplasm) | L-Histidine [extracellular space] <=> L-Histidine [periplasm] | several | - | - | -
Inositol transport via diffusion (extracellular to periplasm) | Myo-Inositol [extracellular space] <=> Myo-Inositol [periplasm] | several | - | - | -
L-alanyl-L-glutamate transport via diffusion (extracellular to periplasm) | L-alanine-L-glutamate [extracellular space] <=> L-alanine-L-glutamate [periplasm] | several | - | - | -
Lactose transport via diffusion (extracellular to periplasm) | Lactose [extracellular space] <=> Lactose [periplasm] | several | - | - | -
L-lysine transport via diffusion (extracellular to periplasm) | L-Lysine [extracellular space] <=> L-Lysine [periplasm] | several | - | - | -
2-O-alpha-mannosyl-D-glycerate transport via diffusion (extracellular to periplasm) | 2(alpha-D-Mannosyl)-D-glycerate [extracellular space] <=> 2(alpha-D-Mannosyl)-D-glycerate [periplasm] | several | - | - | -
D-mannose transport via diffusion (extracellular to periplasm) | D-Mannose [extracellular space] <=> D-Mannose [periplasm] | several | - | - | -
Methanol transport via diffusion (extracellular to periplasm) | Methanol [extracellular space] <=> Methanol [periplasm] | several | - | none (spontaneous) | -
D-methionine transport via diffusion (extracellular to periplasm) | D-Methionine [extracellular space] <=> D-Methionine [periplasm] | several | - | - | -
Magnesium (Mg+2) transport via diffusion (extracellular to periplasm) | Magnesium [extracellular space] <=> Magnesium [periplasm] | several | - | k79_55_62 | -
Ammonia transport via diffusion (extracellular to periplasm) | Ammonium [extracellular space] <=> Ammonium [periplasm] | several | - | none (spontaneous) | -
Nickel transport via diffusion (extracellular to periplasm) | Nickel [extracellular space] <=> Nickel [periplasm] | several | - | - | -
NMN transport via diffusion (extracellular to periplasm) | NMN [extracellular space] <=> NMN [periplasm] | several | - | - | -
Nitrite transport via diffusion (extracellular to periplasm) | Nitrite [extracellular space] <=> Nitrite [periplasm] | several | - | - | -
Nitrate transport via diffusion (extracellular to periplasm) | Nitrate [extracellular space] <=> Nitrate [periplasm] | several | - | - | -
Oxygen transport via diffusion (extracellular to periplasm) | O2 [extracellular space] <=> O2 [periplasm] | several | - | none (spontaneous) | -
Ornithine transport via diffusion (extracellular to periplasm) | Ornithine [extracellular space] <=> Ornithine [periplasm] | several | - | - | -
Phenethylacetaldehyde transport via diffusion (extracellular to periplasm) | Phenylacetaldehyde [extracellular space] <=> Phenylacetaldehyde [periplasm] | several | - | - | -
Phenethylamine transport via diffusion (extracellular to periplasm) | Phenethylamine [extracellular space] <=> Phenethylamine [periplasm] | several | - | - | -
L-Prolinylglycine transport via diffusion (extracellular to periplasm) | L-Prolinylglycine [extracellular space] <=> L-Prolinylglycine [periplasm] | several | - | - | -
L-proline transport via diffusion (extracellular to periplasm) | L-Proline [extracellular space] <=> L-Proline [periplasm] | several | - | - | -
Pseudouridine transport via diffusion (extracellular to periplasm) | Pseudouridine [extracellular space] <=> Pseudouridine [periplasm] | several | - | - | -
Putrescine transport via diffusion (extracellular to periplasm) | Putrescine [extracellular space] <=> Putrescine [periplasm] | several | - | - | -
Ribose 5-phosphate transport via diffusion (extracellular to periplasm) | Alpha-D-Ribose 5-phosphate [extracellular space] <=> Alpha-D-Ribose 5-phosphate [periplasm] | several | - | - | -
Raffinose transport transport via diffusion extracellular to periplasm | Raffinose [extracellular space] <=> Raffinose [periplasm] | several | - | - | -
Selenate transport via diffusion (extracellular to periplasm) | Selenate [extracellular space] <=> Selenate [periplasm] | several | - | - | -
Selenite transport via diffusion (extracellular to periplasm) | Selenite [extracellular space] <=> Selenite [periplasm] | several | - | - | -
Sulfite transport via diffusion (extracellular to periplasm) | Sulfite [extracellular space] <=> Sulfite [periplasm] | several | - | - | -
Sulfate transport via diffusion (extracellular to periplasm) | Sulfate [extracellular space] <=> Sulfate [periplasm] | several | - | k79_87_54 | -
Sucrose transport transport via diffusion (extracellular to periplasm) | Sucrose [extracellular space] <=> Sucrose [periplasm] | several | - | - | -
D Tagatose transport via diffusion extracellular to periplasm | D-Tagatose [extracellular space] <=> D-Tagatose [periplasm] | several | - | - | -
Tetrathionate transport via diffusion extracellular to periplasm | Tetrathionate [extracellular space] <=> Tetrathionate [periplasm] | several | - | - | -
Phospho-L-threonine transport via diffusion (extracellular to periplasm) | L-Threonine O-3-phosphate [extracellular space] <=> L-Threonine O-3-phosphate [periplasm] | several | - | - | -
Trehalose transport via diffusion (extracellular to periplasm) | Trehalose [extracellular space] <=> Trehalose [periplasm] | several | - | - | -
UDPglucose transport via diffusion (extracellular to periplasm) | UDPglucose [extracellular space] <=> UDPglucose [periplasm] | several | - | - | -
Uric acid transport | Urate [extracellular space] <=> Urate [periplasm] | several | - | - | -
Uracil transport via diffusion (extracellular to periplasm) | Uracil [extracellular space] <=> Uracil [periplasm] | several | - | - | -
D-xylose transport via diffusion (extracellular to periplasm) | D-Xylose [extracellular space] <=> D-Xylose [periplasm] | several | - | - | -

Genes: k79_107_9, k79_55_81, k79_68_102, k79_68_103, k79_68_111, k79_55_62, k79_87_54

Subsystem: Transport, Outer Membrane Porin